GCA_040096145.1 (dienerlab/2026_strain_course): L-cysteine biosynthesis I
Organism: an organism or community that the file does not name
6 reactions and 5 genes.

1. acetyl-CoA:L-serine O-acetyltransferase (rxn00423_c0), EC 2.3.1.30
   Acetyl-CoA + L-Serine → CoA + O-Acetyl-L-serine  (cytosol)
   Genes: JBBMFH010000018_1_77
   KEGG R00586; MetaNetX MNXR104275

2. O3-acetyl-L-serine:hydrogen-sulfide 2-amino-2-carboxyethyltransferase (rxn00649_c0), EC 2.5.1.47
   O-Acetyl-L-serine + H2S → Acetate + L-Cysteine  (cytosol)
   Genes: JBBMFH010000004_1_121 or JBBMFH010000025_1_23 or JBBMFH010000025_1_28
   KEGG R00897; MetaNetX MNXR97007

3. O3-Acetyl-L-serine acetate-lyase (adding hydrogen sulfide) (rxn02246_c0), EC 2.5.1.47
   O-Acetyl-L-serine + H2S2O3 ⇌ H+ + Acetate + S-sulfocysteine  (cytosol)
   Genes: JBBMFH010000004_1_121 or JBBMFH010000025_1_23 or JBBMFH010000025_1_28
   KEGG R03132; MetaNetX MNXR95415

4. cysteine synthase (Selenide) (rxn09886_c0), EC 2.5.1.47
   O-Acetyl-L-serine + Selenide ⇌ H+ + Acetate + L-Selenocysteine  (cytosol)
   Genes: JBBMFH010000004_1_121 or JBBMFH010000025_1_23 or JBBMFH010000025_1_28
   KEGG R03601; MetaNetX MNXR95414

5. O3-Acetyl-L-serine acetate-lyase (adding hydrogen sulfide) (rxn02571_c0), EC 2.5.1.47
   O-Acetyl-L-serine + Selenide → H+ + Acetate + Selenocysteine  (cytosol)
   Genes: JBBMFH010000004_1_121 or JBBMFH010000025_1_23 or JBBMFH010000025_1_28
   KEGG R03601; MetaNetX MNXR95414

6. O3-acetyl-L-serine:thiosulfate 2-amino-2-carboxyethyltransferase (reducing, L-cysteine-forming) (rxn05733_c0), EC 2.5.1.47
   O-Acetyl-L-serine + H2S2O3 + trdrd → H+ + Acetate + L-Cysteine + Sulfite + trdox  (cytosol)
   Genes: JBBMFH010000004_1_121 or JBBMFH010000004_1_122 or JBBMFH010000025_1_23 or JBBMFH010000025_1_28
   KEGG R04859; MetaNetX MNXR95636